Terpenoid backbone biosynthesis in an organism or community that the file does not name
Subsystem of SRR9219867.asm1 (Gibbons-Lab/2021_microbiome_course_data), a genome-scale metabolic model of an organism or community that the file does not name. It holds 6 reactions and 4 genes.
The model file names no subsystems; reactions are grouped by the subsystem or pathway that their identifiers have in BiGG, VMH, KEGG or MetaCyc, so a group may be only a fragment of its pathway.

1. MECDPDH4E
   2-C-methyl-D-erythritol 2,4-cyclodiphosphate + Reduced ferredoxin + H+ <=> Oxidized ferredoxin + 1-hydroxy-2-methyl-2-(E)-butenyl 4-diphosphate + H2O  (cytosol)
   Genes: k141_134_62

2. 1-hydroxy-2-methyl-2-(E)-butenyl 4-diphosphate reductase (dmpp), EC 1.17.1.2
   1-hydroxy-2-methyl-2-(E)-butenyl 4-diphosphate + H+ + NADPH => Dimethylallyl diphosphate + H2O + NADP+  (cytosol)
   Genes: k141_282_82

3. 1-hydroxy-2-methyl-2-(E)-butenyl 4-diphosphate reductase (ipdp), EC 1.17.1.2
   1-hydroxy-2-methyl-2-(E)-butenyl 4-diphosphate + H+ + NADPH => H2O + Isopentenyl diphosphate + NADP+  (cytosol)
   Genes: k141_282_82

4. Geranylgeranyltranstransferase, EC 2.5.1.81
   Geranylgeranyl diphosphate + Isopentenyl diphosphate => All trans Pentaprenyl diphosphate + Diphosphate  (cytosol)
   Genes: k141_198_26 or k141_63_36

5. Trans pentaprenyltranstransferase, EC 2.5.1.-
   Isopentenyl diphosphate + All trans Pentaprenyl diphosphate => All trans Hexaprenyl diphosphate + Diphosphate  (cytosol)
   Genes: k141_63_36

6. 2C-methyl-D-erythritol 2,4 cyclodiphosphate dehydratase
   2-C-methyl-D-erythritol 2,4-cyclodiphosphate + NADPH => 1-hydroxy-2-methyl-2-(E)-butenyl 4-diphosphate + H2O + NADP+  (cytosol)
   Genes: k141_134_62

Genes: k141_282_82, k141_198_26, k141_63_36, k141_134_62